One subsystem of Lactobacillus rhamnosus strain AMC010 (Tjmoutinho/Lactobacillus), a genome-scale metabolic model of Lacticaseibacillus rhamnosus: 15 reactions and 19 genes.
The model file names no subsystems; reactions are grouped by the subsystem or pathway that their identifiers have in BiGG, VMH, KEGG or MetaCyc, so a group may be only a fragment of its pathway.

reaction | equation | compartment | EC | gene rule | PMID
5-Amino-2-oxopentanoate:2-oxoglutarate aminotransferase | 2-Oxoglutarate + L-histidinol-phosphate <-> L-Glutamate + imidazole acetol-phosphate | cytosol | 2.6.1.9 | 47715_._246_._peg_._1131 or 47715_._246_._peg_._349 | -
N-Formyl-L-glutamate amidohydrolase | H2O + N-Formyl-L-glutamate <-> L-Glutamate + Formate | cytosol | 3.5.1.68 | 47715_._246_._peg_._1154 | -
N-Formimino-L-glutamate formiminohydrolase | L-Glutamate + Formamide -> H2O + N-Formimino-L-glutamate | cytosol | 3.5.3.8 | 47715_._246_._peg_._210 or 47715_._246_._peg_._211 or 47715_._246_._peg_._2152 or 47715_._246_._peg_._404 | -
5-Formiminotetrahydrofolate:L-glutamate N-formiminotransferase | L-Glutamate + 5-Formiminotetrahydrofolate <-> Tetrahydrofolate + N-Formimino-L-glutamate | cytosol | 2.1.2.5 | 47715_._246_._peg_._63 | -
N-Formyl-L-aspartate amidohydrolase | H2O + N-Formyl-L-aspartate <-> L-Aspartate + Formate | cytosol | 3.5.1.15, 3.5.1.8 | 47715_._246_._peg_._2458 | -
1-(5-phospho-D-ribosyl)-ATP:diphosphate phospho-alpha-D-ribosyl-transferase | ATP + PRPP -> PPi + H+ + Phosphoribosyl-ATP | cytosol | 2.4.2.17 | 47715_._246_._peg_._1129 | -
Phosphoribosyl-ATP pyrophosphohydrolase | H2O + Phosphoribosyl-ATP -> PPi + 2 H+ + Phosphoribosyl-AMP | cytosol | 3.6.1.31 | (47715_._246_._peg_._350 or 47715_._246_._peg_._351) and 47715_._246_._peg_._351 | -
1-(5-phospho-D-ribosyl)-AMP 1,6-hydrolase | H2O + Phosphoribosyl-AMP <-> phosphoribosylformiminoaicar-phosphate | cytosol | 3.5.4.19 | (47715_._246_._peg_._350 or 47715_._246_._peg_._351) and 47715_._246_._peg_._351 | -
N-(5'-Phospho-D-ribosylformimino)-5-amino-1- (5''-phospho-D-ribosyl)-4-imidazolecarboxamide ketol-isomerase | H+ + phosphoribosylformiminoaicar-phosphate <-> phosphoribulosylformimino-AICAR-phosphate | cytosol | 5.3.1.16 | 47715_._246_._peg_._353 | -
Imidazole-glycerol-3-phosphate synthase | L-Glutamine + phosphoribulosylformimino-AICAR-phosphate -> L-Glutamate + 2 H+ + D-erythro-imidazol-glycerol-phosphate + AICAR | cytosol | 2.4.2.-, 4.1.3.-, 4.3.2.10 | 47715_._246_._peg_._352 | -
D-erythro-1-(Imidazol-4-yl)glycerol 3-phosphate hydro-lyase | D-erythro-imidazol-glycerol-phosphate -> H2O + imidazole acetol-phosphate | cytosol | 4.2.1.19 | 47715_._246_._peg_._355 or 47715_._246_._peg_._3520 | -
L-Histidinol-phosphate phosphohydrolase | H2O + L-histidinol-phosphate -> Phosphate + L-Histidinol | cytosol | 3.1.3.15 | 47715_._246_._peg_._462 | -
L-Histidinol:NAD+ oxidoreductase | NAD + L-Histidinol <-> NADH + H+ + L-Histidinal | cytosol | 1.1.1.23 | 47715_._246_._peg_._1126 or 47715_._246_._peg_._1126 | -
L-Histidinal:NAD+ oxidoreductase | H2O + NAD + L-Histidinal -> NADH + 2 H+ + L-Histidine | cytosol | 1.1.1.23 | 47715_._246_._peg_._1126 or 47715_._246_._peg_._1126 | -
beta-Alanyl-N(pai)-methyl-L-histidine hydrolase | H2O + Anserine <-> beta-Alanine + 1-Methylhistidine | cytosol | 3.4.13.20, 3.4.13.5 | 47715_._246_._peg_._2094 | -

Genes: 47715_._246_._peg_._1131, 47715_._246_._peg_._349, 47715_._246_._peg_._1129, 47715_._246_._peg_._462, 47715_._246_._peg_._1126, 47715_._246_._peg_._1154, 47715_._246_._peg_._350, 47715_._246_._peg_._351, 47715_._246_._peg_._2094, 47715_._246_._peg_._353, 47715_._246_._peg_._2458, 47715_._246_._peg_._352, 47715_._246_._peg_._210, 47715_._246_._peg_._211, 47715_._246_._peg_._2152, 47715_._246_._peg_._404, 47715_._246_._peg_._355, 47715_._246_._peg_._3520, 47715_._246_._peg_._63

Subsystem: Histidine metabolism